Cardiolipin Biosynthesis CL(16:1(9Z)/14:0/14:0/16:1(9Z)) (SMP0283664)

Organism: Mus musculus
Category: Metabolite Pathway / Metabolic

Summary:
Cardiolipin (CL) is an important component of the inner mitochondrial membrane where it constitutes about 20% of the total lipid composition. It is essential for the optimal function of numerous enzymes that are involved in mitochondrial energy metabolism (Wikipedia). Cardiolipin biosynthesis occurs mainly in the mitochondria, but there also exists an alternative synthesis route for CDP-diacylglycerol that takes place in the endoplasmic reticulum. This second route may supplement this pathway. All membrane-localized enzymes are coloured dark green in the image. First, dihydroxyacetone phosphate (or glycerone phosphate) from glycolysis is used by the cytosolic enzyme glycerol-3-phosphate dehydrogenase [NAD(+)] to synthesize sn-glycerol 3-phosphate. Second, the mitochondrial outer membrane enzyme glycerol-3-phosphate acyltransferase esterifies an acyl-group to the sn-1 position of sn-glycerol 3-phosphate to form 1-acyl-sn-glycerol 3-phosphate (lysophosphatidic acid or LPA). Third, the enzyme 1-acyl-sn-glycerol-3-phosphate acyltransferase converts LPA into phosphatidic acid (PA or 1,2-diacyl-sn-glycerol 3-phosphate) by esterifying an acyl-group to the sn-2 position of the glycerol backbone. PA is then transferred to the inner mitochondrial membrane to continue cardiolipin synthesis. Fourth, magnesium-dependent phosphatidate cytidylyltransferase catalyzes the conversion of PA into CDP-diacylglycerol. Fifth, CDP-diacylglycerol--glycerol-3-phosphate 3-phosphatidyltransferase synthesizes phosphatidylglycerophosphate (PGP). Sixth, phosphatidylglycerophosphatase and protein-tyrosine phosphatase dephosphorylates PGP to form phosphatidylglycerol (PG). Last, cardiolipin synthase catalyzes the synthesis of cardiolipin by transferring a phosphatidyl group from a second CDP-diacylglycerol to PG. It requires a divalent metal cation cofactor.

References:
PMID 3027100, PMID 3755721, PMID 3015943, PMID 1721057, PMID 16682971, PMID 16141072